One subsystem of . (ModelSEED/MicrobiomeNotebooks), a genome-scale metabolic model of Blautia sp. KLE 1732: 5 reactions and 10 genes.
The model file names no subsystems; reactions are grouped by the subsystem or pathway that their identifiers have in BiGG, VMH, KEGG or MetaCyc, so a group may be only a fragment of its pathway.

1. ATP phosphohydrolase (molybdate-importing), EC 3.6.3.29, 3.A.1.8.-
   H2O [cytosol] + ATP [cytosol] + Molybdate [extracellular] -> ADP [cytosol] + Phosphate [cytosol] + H+ [cytosol] + Molybdate [cytosol]
   Genes: BOCJFA_04190 or BOCJFA_04205

2. adenylyl-molybdopterin:molybdate molybdate transferase (AMP-forming), EC 2.10.1.1
   H+ + Molybdate + 5'-O-{[({[(5aR,8R,9aR)-2-amino-4-oxo-6-sulfanyl-7-sulfido-3,5,5a,8,9a,10-hexahydro-4H-pyrano[3,2-g]pteridin-8-yl]methoxy}phosphinato)oxy]phosphinato}adenosine -> H2O + AMP + Mo-molybdopterin  (cytosol)
   Genes: BOCJFA_09890 or BOCJFA_17395 or BOCJFA_17405

3. [c0], EC 4.6.1.17
   H2O + (8S)-3',8-cyclo-7,8-dihydroguanosine 5'-triphosphate <-> PPi + 8-amino-2,12,12-trihydroxy-4,4a,5a,6,9,10,11,11a,12,12a-decahydro-[1,3,2]dioxaphosphinino[4',5':5,6]pyrano[3,2-g]pteridine 2-oxide  (cytosol)
   Genes: BOCJFA_16710 or BOCJFA_17380

4. adenylyltransferase and sulfurtransferase MOCS3, EC 2.7.7.80
   PPi + Carboxyadenylated-MPT-synthases -> ATP + MPT-Synthases [c0]  (cytosol)
   Genes: BOCJFA_14085

5. ATP:molybdopterin adenylyltransferase, EC 2.7.7.75
   ATP + Molybdopterin <-> PPi + 5'-O-{[({[(5aR,8R,9aR)-2-amino-4-oxo-6-sulfanyl-7-sulfido-3,5,5a,8,9a,10-hexahydro-4H-pyrano[3,2-g]pteridin-8-yl]methoxy}phosphinato)oxy]phosphinato}adenosine  (cytosol)
   Genes: BOCJFA_16700 or BOCJFA_17370

Subsystem: molybdenum cofactor biosynthesis